Path2Models BMID000000142698: One carbon pool by folate
Organism: Corynebacterium ulcerans 809
25 reactions and 14 genes.
The model assigns no subsystems; reactions are grouped by the KEGG pathway of their KEGG reaction, so a group may be only a fragment of its pathway. Arrows are two-way because the pipeline did not curate directions.

1. 5,10-methylenetetrahydrofolate,NADPH:dUMP C-methyltransferase, EC 2.1.1.148
   H(+) + (6R)-5,10-methylenetetrahydrofolate + dUMP + NADPH ⇌ dTMP + NADP(+) + (6S)-5,6,7,8-tetrahydrofolate  (intracellular)
   Genes: thyX [CULC809_01362]
   KEGG R06613

2. 5,10-Methylenetetrahydrofolate:dUMP C-methyltransferase, EC 2.1.1.45
   (6R)-5,10-methylenetetrahydrofolate + dUMP ⇌ dTMP + dihydrofolate(2-)  (intracellular)
   Genes: CULC809_RS03480 [CULC809_00676]
   KEGG R02101

3. 5,6,7,8-tetrahydrofolate:NAD+ oxidoreductase, EC 1.5.1.3
   H(+) + NADH(2-) + dihydrofolate(2-) ⇌ (6S)-5,6,7,8-tetrahydrofolate + NAD(+)  (intracellular)
   Genes: CULC809_RS03475 [CULC809_00675]
   KEGG R00936

4. dihydrofolate:NAD+ oxidoreductase, EC 1.5.1.3
   H(+) + NADH(2-) + folate ⇌ dihydrofolate(2-) + NAD(+)  (intracellular)
   Genes: CULC809_RS03475 [CULC809_00675]
   KEGG R02235

5. 5,6,7,8-tetrahydrofolate:NADP+ oxidoreductase, EC 1.5.1.3
   H(+) + dihydrofolate(2-) + NADPH ⇌ NADP(+) + (6S)-5,6,7,8-tetrahydrofolate  (intracellular)
   Genes: CULC809_RS03475 [CULC809_00675]
   KEGG R00939

6. dihydrofolate:NADP+ oxidoreductase, EC 1.5.1.3
   H(+) + NADPH + folate ⇌ dihydrofolate(2-) + NADP(+)  (intracellular)
   Genes: CULC809_RS03475 [CULC809_00675]
   KEGG R02236

7. 5-methyltetrahydrofolate:NADP+ oxidoreductase, EC 1.5.1.20, 1.7.99.5
   H(+) + (6R)-5,10-methylenetetrahydrofolate + NADPH ⇌ 5-methyltetrahydrofolate(2-) + NADP(+)  (intracellular)
   Genes: CULC809_RS07735 [CULC809_01510]
   KEGG R01224

8. 5-Methyltetrahydrofolate:L-homocysteine S-methyltransferase, EC 2.1.1.13, 2.1.1.14
   L-methionine zwitterion + (6S)-5,6,7,8-tetrahydrofolate ⇌ homocysteine zwitterion + 5-methyltetrahydrofolate(2-)  (intracellular)
   Genes: metH [CULC809_01107]
   KEGG R00946

9. 5-methyltetrahydrofolate:NAD+ oxidoreductase, EC 1.5.1.20
   H(+) + NADH(2-) + (6R)-5,10-methylenetetrahydrofolate ⇌ 5-methyltetrahydrofolate(2-) + NAD(+)  (intracellular)
   Genes: CULC809_RS07735 [CULC809_01510]
   KEGG R07168

10. 5-methyltetrahydrofolate:ferredoxin oxidoreductase, EC 1.5.7.1
   2 H(+) + 2 reduced ferredoxin + (6R)-5,10-methylenetetrahydrofolate ⇌ 2 oxidized ferredoxin + 5-methyltetrahydrofolate(2-)  (intracellular)
   Genes: CULC809_RS07735 [CULC809_01510]
   KEGG R01217

11. 5,6,7,8-tetrahydrofolate:NAD+ oxidoreductase, EC 1.5.1.3
   2 H(+) + 2 NADH(2-) + folate ⇌ (6S)-5,6,7,8-tetrahydrofolate + 2 NAD(+)  (intracellular)
   Genes: CULC809_RS03475 [CULC809_00675]
   KEGG R00937

12. 5,10-methylenetetrahydrofolate:NAD+ oxidoreductase, EC 1.5.1.15, 1.5.1.5
   (6R)-5,10-methylenetetrahydrofolate + NAD(+) ⇌ NADH(2-) + (6R)-5,10-methenyltetrahydrofolate  (intracellular)
   Genes: CULC809_RS02540 [CULC809_00493]
   KEGG R01218

13. R04326, EC 2.1.2.2
   H2O + N(1)-(5-phospho-D-ribosyl)glycinamide(1-) + (6R)-5,10-methenyltetrahydrofolate ⇌ 2 H(+) + N(2)-formyl-N(1)-(5-phospho-D-ribosyl)glycinamide(2-) + (6S)-5,6,7,8-tetrahydrofolate  (intracellular)
   Genes: purN [CULC809_00688] or CULC809_RS09815 [CULC809_01914]
   KEGG R04326

14. 10-Formyltetrahydrofolate:5'-phosphoribosylglycinamide formyltransferase, EC 2.1.2.2
   H(+) + N(2)-formyl-N(1)-(5-phospho-D-ribosyl)glycinamide(2-) + (6S)-5,6,7,8-tetrahydrofolate ⇌ 10-formyltetrahydrofolate(2-) + N(1)-(5-phospho-D-ribosyl)glycinamide(1-)  (intracellular)
   Genes: purN [CULC809_00688] or CULC809_RS09815 [CULC809_01914] or purH [CULC809_00689] or CULC809_RS05645 [CULC809_01101]
   KEGG R04325

15. 10-Formyltetrahydrofolate:5'-phosphoribosyl-5-amino-4-imidazolecarboxamide formyltransferase, EC 2.1.2.3
   10-formyltetrahydrofolate(2-) + 5-amino-1-(5-phospho-D-ribosyl)imidazole-4-carboxamide(2-) ⇌ 5-formamido-1-(5-phospho-D-ribosyl)imidazole-4-carboxamide(2-) + (6S)-5,6,7,8-tetrahydrofolate  (intracellular)
   Genes: purH [CULC809_00689] or purN [CULC809_00688] or CULC809_RS05645 [CULC809_01101] or CULC809_RS09815 [CULC809_01914]
   KEGG R04560

16. 5,10-Methylenetetrahydrofolate:glycine hydroxymethyltransferase, EC 2.1.2.1
   (6R)-5,10-methylenetetrahydrofolate + H2O + glycine ⇌ L-serine + (6S)-5,6,7,8-tetrahydrofolate  (intracellular)
   Genes: glyA [CULC809_00772] or gcvT [CULC809_01540]
   KEGG R00945

17. S-aminomethyldihydrolipoylprotein:(6S)-tetrahydrofolate aminomethyltransferase (ammonia-forming), EC 2.1.2.10
   NH4(+) + dihydrolipoylprotein + (6R)-5,10-methylenetetrahydrofolate ⇌ (6S)-5,6,7,8-tetrahydrofolate + S(8)-aminomethyldihydrolipoylprotein  (intracellular)
   Genes: gcvT [CULC809_01540] or glyA [CULC809_00772]
   KEGG R04125

18. 10-Formyltetrahydrofolate:L-methionyl-tRNA N-formyltransferase, EC 2.1.2.9
   (6S)-5,6,7,8-tetrahydrofolate + N-formylmethionyl-tRNA(fMet) ⇌ 10-formyltetrahydrofolate(2-) + Met-tRNA(Met)  (intracellular)
   Genes: fmt [CULC809_01221]
   KEGG R03940

19. 5,10-Methenyltetrahydrofolate 5-hydrolase (decyclizing), EC 3.5.4.9, 6.3.4.3
   H2O + (6R)-5,10-methenyltetrahydrofolate ⇌ H(+) + 10-formyltetrahydrofolate(2-)  (intracellular)
   Genes: CULC809_RS02540 [CULC809_00493]
   KEGG R01655

20. Formate:tetrahydrofolate ligase (ADP-forming), EC 3.5.4.9, 6.3.4.3
   ATP + formate + (6S)-5,6,7,8-tetrahydrofolate ⇌ 10-formyltetrahydrofolate(2-) + ADP + phosphate  (intracellular)
   Genes: CULC809_RS05645 [CULC809_01101] or purN [CULC809_00688] or purH [CULC809_00689] or CULC809_RS09815 [CULC809_01914]
   KEGG R00943

21. 5,6,7,8-tetrahydrofolate:NADP+ oxidoreductase, EC 1.5.1.3
   2 H(+) + 2 NADPH + folate ⇌ 2 NADP(+) + (6S)-5,6,7,8-tetrahydrofolate  (intracellular)
   Genes: CULC809_RS03475 [CULC809_00675]
   KEGG R00940

22. 5,10-methylenetetrahydrofolate:NADP+ oxidoreductase, EC 1.5.1.5
   (6R)-5,10-methylenetetrahydrofolate + NADP(+) ⇌ (6R)-5,10-methenyltetrahydrofolate + NADPH  (intracellular)
   Genes: CULC809_RS02540 [CULC809_00493]
   KEGG R01220

23. 5-Formyltetrahydrofolate cyclo-ligase (ADP-forming), EC 6.3.3.2
   H(+) + ATP + 5-Formyltetrahydrofolate ⇌ H(+) + (6R)-5,10-methenyltetrahydrofolate + ADP + phosphate  (intracellular)
   Genes: CULC809_RS03645 [CULC809_00710]
   KEGG R02301

24. S-Aminomethyldihydrolipoylprotein:(6S)-tetrahydrofolate aminomethyltransferase (ammonia-forming), EC 2.1.2.10
   H2O + (6R)-5,10-methenyltetrahydrofolate ⇌ H(+) + 5-Formyltetrahydrofolate  (intracellular)
   Genes: gcvT [CULC809_01540]
   KEGG R02300

25. 5,10-Methylenetetrahydrofolate:D-alanine 2-hydroxymethyltransferase, EC 2.1.2.7
   D-alanine zwitterion + (6R)-5,10-methylenetetrahydrofolate + H2O ⇌ 2-methylserine zwitterion + (6S)-5,6,7,8-tetrahydrofolate  (intracellular)
   Genes: glyA [CULC809_00772] or gcvT [CULC809_01540]
   KEGG R01225

Genes: purN, CULC809_RS09815, purH, CULC809_RS05645, thyX, CULC809_RS03480, glyA, gcvT, metH, CULC809_RS03475, CULC809_RS07735, CULC809_RS02540, CULC809_RS03645, fmt